One subsystem of iMM1415 (pascalaldo/bigg_models_data), a genome-scale metabolic model of Mus musculus: 50 reactions and 13 genes.

1. Folate reductase, EC 1.5.1.3
   NADPH + Folate -> 7,8-Dihydrofolate + NADP+  (cytosol)
   Genes: Dhfr

2. Dihydrofolate reductase, EC 1.5.1.3
   NADPH + 7,8-Dihydrofolate + H+ <-> 5,6,7,8-Tetrahydrofolate + NADP+  (cytosol)
   Genes: Dhfr

3. Folylpolyglutamate synthetase
   4 ATP C10H12N5O13P3 + 4 L-Glutamate + 5,6,7,8-Tetrahydrofolate -> 4 Phosphate + Pentaglutamyl folate (THF) + 4 H+ + 4 ADP C10H12N5O10P2  (cytosol)
   Genes: Fpgs

4. Folylpolyglutamate synthetase
   ATP C10H12N5O13P3 + L-Glutamate + Pentaglutamyl folate (THF) -> ADP C10H12N5O10P2 + Phosphate + H+ + Hexaglutamyl folate (THF)  (cytosol)
   Genes: Fpgs

5. Folylpolyglutamate synthetase
   ATP C10H12N5O13P3 + L-Glutamate + Hexaglutamyl folate (THF) -> Heptaglutamyl folate (THF) + ADP C10H12N5O10P2 + Phosphate + H+  (cytosol)
   Genes: Fpgs

6. FTHFL
   ATP C10H12N5O13P3 + Formate + 5,6,7,8-Tetrahydrofolate -> 10-Formyltetrahydrofolate + ADP C10H12N5O10P2 + Phosphate  (cytosol)
   Genes: (Mthfd1) or (286297)

7. Folylpolyglutamate synthetase (10fthf)
   4 ATP C10H12N5O13P3 + 10-Formyltetrahydrofolate + 4 L-Glutamate -> 4 ADP C10H12N5O10P2 + 4 Phosphate + 4 H+ + 10-formyltetrahydrofolate-[Glu](5)  (cytosol)
   Genes: Fpgs

8. Folylpolyglutamate synthetase (10fthf)
   ATP C10H12N5O13P3 + L-Glutamate + 10-formyltetrahydrofolate-[Glu](5) -> ADP C10H12N5O10P2 + Phosphate + 10-formyltetrahydrofolate-[Glu](6) + H+  (cytosol)
   Genes: Fpgs

9. Folylpolyglutamate synthetase (10fthf)
   ATP C10H12N5O13P3 + L-Glutamate + 10-formyltetrahydrofolate-[Glu](6) -> H+ + Phosphate + 10-formyltetrahydrofolate-[Glu](7) + ADP C10H12N5O10P2  (cytosol)
   Genes: Fpgs

10. 10-formyltetrahydrofolate:NADP+ oxidoreductase, EC 1.5.1.6
   H2O + 10-Formyltetrahydrofolate + NADP+ -> NADPH + CO2 + H+ + 5,6,7,8-Tetrahydrofolate  (cytosol)
   Genes: Aldh1l1

11. Methenyltetrahydrofolate cyclohydrolase, EC 1.5.1.15, 3.5.4.9
   5,10-Methenyltetrahydrofolate + H2O <-> 10-Formyltetrahydrofolate + H+  (cytosol)
   Genes: (Mthfd1) or (285216) or (80068)

12. Folylpolyglutamate synthetase (DHF)
   4 ATP C10H12N5O13P3 + 7,8-Dihydrofolate + 4 L-Glutamate -> 4 H+ + 4 Phosphate + Pentaglutamyl folate (DHF) + 4 ADP C10H12N5O10P2  (cytosol)
   Genes: Fpgs

13. Folylpolyglutamate  synthetase (DHF)
   ATP C10H12N5O13P3 + Pentaglutamyl folate (DHF) + L-Glutamate -> ADP C10H12N5O10P2 + Haxglutamyl folate (DHF) + Phosphate + H+  (cytosol)
   Genes: Fpgs

14. Folylpolyglutamate synthetase (DHF)
   ATP C10H12N5O13P3 + Haxglutamyl folate (DHF) + L-Glutamate -> ADP C10H12N5O10P2 + Heptaglutamyl folate (DHF) + Phosphate + H+  (cytosol)
   Genes: Fpgs

15. Folylpolyglutamate synthetase (DHF), mitochondrial
   4 L-Glutamate + 7,8-Dihydrofolate + 4 ATP C10H12N5O13P3 -> Pentaglutamyl folate (DHF) + 4 H+ + 4 ADP C10H12N5O10P2 + 4 Phosphate  (mitochondrion)
   Genes: Fpgs

16. Folylpolyglutamate  synthetase (DHF), mitochondrial
   Pentaglutamyl folate (DHF) + L-Glutamate + ATP C10H12N5O13P3 -> H+ + ADP C10H12N5O10P2 + Haxglutamyl folate (DHF) + Phosphate  (mitochondrion)
   Genes: Fpgs

17. Folylpolyglutamate synthetase (DHF), mitochondrial
   L-Glutamate + ATP C10H12N5O13P3 + Haxglutamyl folate (DHF) -> Heptaglutamyl folate (DHF) + H+ + ADP C10H12N5O10P2 + Phosphate  (mitochondrion)
   Genes: Fpgs

18. Folylpolyglutamate synthetase, mitochondrial
   4 ATP C10H12N5O13P3 + 4 L-Glutamate + 5,6,7,8-Tetrahydrofolate -> 4 H+ + 4 ADP C10H12N5O10P2 + 4 Phosphate + Pentaglutamyl folate (THF)  (mitochondrion)
   Genes: Fpgs

19. Folylpolyglutamate synthetase, mitochondrial
   L-Glutamate + Pentaglutamyl folate (THF) + ATP C10H12N5O13P3 -> H+ + ADP C10H12N5O10P2 + Phosphate + Hexaglutamyl folate (THF)  (mitochondrion)
   Genes: Fpgs

20. Folylpolyglutamate synthetase, mitochondrial
   L-Glutamate + ATP C10H12N5O13P3 + Hexaglutamyl folate (THF) -> Heptaglutamyl folate (THF) + H+ + ADP C10H12N5O10P2 + Phosphate  (mitochondrion)
   Genes: Fpgs

21. Formimidoyltransferase cyclodeaminase reversible, EC 4.3.1.4
   5-Formiminotetrahydrofolate + 2 H+ -> Ammonium + 5,10-Methenyltetrahydrofolate  (cytosol)
   Genes: (Ftcd) or (Ftcd)

22. Methylenetetrahydrofolate dehydrogenase (NADP), EC 1.5.1.5
   5,10-Methylenetetrahydrofolate + NADP+ <-> NADPH + 5,10-Methenyltetrahydrofolate  (cytosol)
   Genes: Mthfd1

23. MTHFD2, EC 1.5.1.15
   5,10-Methylenetetrahydrofolate + NAD+ <-> NADH + 5,10-Methenyltetrahydrofolate  (cytosol)
   Genes: (285216) or (80068)

24. 5 formethyltetrahydrofolate cyclo ligase, EC 6.3.3.2
   ATP C10H12N5O13P3 + 5-Formyltetrahydrofolate -> 5,10-Methenyltetrahydrofolate + Phosphate + ADP C10H12N5O10P2  (cytosol)
   Genes: Mthfs

25. FTHFLm
   ATP C10H12N5O13P3 + Formate + 5,6,7,8-Tetrahydrofolate -> 10-Formyltetrahydrofolate + ADP C10H12N5O10P2 + Phosphate  (mitochondrion)
   Genes: Mthfd1l

26. Folylpolyglutamate synthetase (10fthf), mitochondrial
   4 L-Glutamate + 10-Formyltetrahydrofolate + 4 ATP C10H12N5O13P3 -> 4 H+ + 4 ADP C10H12N5O10P2 + 10-formyltetrahydrofolate-[Glu](5) + 4 Phosphate  (mitochondrion)
   Genes: Fpgs

27. Folylpolyglutamate synthetase (10fthf), mitochondrial
   L-Glutamate + 10-formyltetrahydrofolate-[Glu](5) + ATP C10H12N5O13P3 -> H+ + ADP C10H12N5O10P2 + 10-formyltetrahydrofolate-[Glu](6) + Phosphate  (mitochondrion)
   Genes: Fpgs

28. Folylpolyglutamate synthetase (10fthf), mitochondrial
   L-Glutamate + 10-formyltetrahydrofolate-[Glu](6) + ATP C10H12N5O13P3 -> H+ + ADP C10H12N5O10P2 + Phosphate + 10-formyltetrahydrofolate-[Glu](7)  (mitochondrion)
   Genes: Fpgs

29. Methenyltetrahydrifikate cyclohydrolase  mitochondrial, EC 1.5.1.15, 3.5.4.9
   5,10-Methenyltetrahydrofolate + H2O <-> H+ + 10-Formyltetrahydrofolate  (mitochondrion)
   Genes: (Mthfd1l) or (Mthfd2)

30. GGH__10FTHF7GLUe
   H2O + 10-formyltetrahydrofolate-[Glu](7) -> 10-formyltetrahydrofolate-[Glu](6) + L-Glutamate  (extracellular)
   Genes: Ggh

31. GGH__10FTHF6GLUe
   10-formyltetrahydrofolate-[Glu](6) + H2O -> 10-formyltetrahydrofolate-[Glu](5) + L-Glutamate  (extracellular)
   Genes: Ggh

32. GGH__10FTHF5GLUe
   4 H2O + 10-formyltetrahydrofolate-[Glu](5) -> 10-Formyltetrahydrofolate + 4 L-Glutamate  (extracellular)
   Genes: Ggh

33. GGH__10FTHF7GLUl
   H2O + 10-formyltetrahydrofolate-[Glu](7) -> L-Glutamate + 10-formyltetrahydrofolate-[Glu](6)  (lysosome)
   Genes: Ggh

34. GGH__10FTHF6GLUl
   H2O + 10-formyltetrahydrofolate-[Glu](6) -> 10-formyltetrahydrofolate-[Glu](5) + L-Glutamate  (lysosome)
   Genes: Ggh

35. GGH__10FTHF5GLUl
   10-formyltetrahydrofolate-[Glu](5) + 4 H2O -> 10-Formyltetrahydrofolate + 4 L-Glutamate  (lysosome)
   Genes: Ggh

36. GGH__7DHFe
   H2O + Heptaglutamyl folate (DHF) -> Haxglutamyl folate (DHF) + L-Glutamate  (extracellular)
   Genes: Ggh

37. GGH__6DHFe
   H2O + Haxglutamyl folate (DHF) -> Pentaglutamyl folate (DHF) + L-Glutamate  (extracellular)
   Genes: Ggh

38. GGH__5DHFe
   Pentaglutamyl folate (DHF) + 4 H2O -> 7,8-Dihydrofolate + 4 L-Glutamate  (extracellular)
   Genes: Ggh

39. GGH__7DHFl
   H2O + Heptaglutamyl folate (DHF) -> Haxglutamyl folate (DHF) + L-Glutamate  (lysosome)
   Genes: Ggh

40. GGH__6DHFl
   H2O + Haxglutamyl folate (DHF) -> Pentaglutamyl folate (DHF) + L-Glutamate  (lysosome)
   Genes: Ggh

41. GGH__5DHFl
   Pentaglutamyl folate (DHF) + 4 H2O -> 4 L-Glutamate + 7,8-Dihydrofolate  (lysosome)
   Genes: Ggh

42. GGH__7THFe
   H2O + Heptaglutamyl folate (THF) -> Hexaglutamyl folate (THF) + L-Glutamate  (extracellular)
   Genes: Ggh

43. GGH__6THFe
   Hexaglutamyl folate (THF) + H2O -> Pentaglutamyl folate (THF) + L-Glutamate  (extracellular)
   Genes: Ggh

44. GGH__5THFe
   4 H2O + Pentaglutamyl folate (THF) -> 5,6,7,8-Tetrahydrofolate + 4 L-Glutamate  (extracellular)
   Genes: Ggh

45. GGH__7THFl
   H2O + Heptaglutamyl folate (THF) -> L-Glutamate + Hexaglutamyl folate (THF)  (lysosome)
   Genes: Ggh

46. GGH__6THFl
   H2O + Hexaglutamyl folate (THF) -> L-Glutamate + Pentaglutamyl folate (THF)  (lysosome)
   Genes: Ggh

47. GGH__5THFl
   4 H2O + Pentaglutamyl folate (THF) -> 5,6,7,8-Tetrahydrofolate + 4 L-Glutamate  (lysosome)
   Genes: Ggh

48. Methylenetetrahydrofolate dehydrogenase (NAD), mitochondrial, EC 1.5.1.15
   5,10-Methylenetetrahydrofolate + NAD+ <-> 5,10-Methenyltetrahydrofolate + NADH  (mitochondrion)
   Genes: Mthfd2

49. Methylenetetrahydrofolate dehydrogenase  NADP   mitochondrial, EC 1.5.1.5
   5,10-Methylenetetrahydrofolate + NADP+ <-> 5,10-Methenyltetrahydrofolate + NADPH  (mitochondrion)
   Genes: (Mthfd1l) or (Mthfd2)

50. 5 10 methylenetetrahydrofolatereductase  NADPH, EC 1.5.1.20
   2 H+ + NADPH + 5,10-Methylenetetrahydrofolate -> NADP+ + 5-Methyltetrahydrofolate  (cytosol)
   Genes: Mthfr

Subsystem: Folate Metabolism